Purine metabolism in Clostridium butyricum
Subsystem of Clostridium_butyricum_E4_str__BoNT_E_BL5262_SEED_model (marcelo-nd/bacarena_DF), a genome-scale metabolic model of Clostridium butyricum. It holds 57 reactions and 46 genes.
The model file names no subsystems; reactions are grouped by the subsystem or pathway that their identifiers have in BiGG, VMH, KEGG or MetaCyc, so a group may be only a fragment of its pathway.

1. guanosine 3 5 bisdiphosphate 3 diphosphohydrolase (rxn00242_c0), EC 3.1.7.2
   H2O + Guanosine 3',5'-bis(diphosphate) → PPi + GDP  (cytosol_0)
   Genes: fig|632245.3.peg.1896

2. ATP:AMP phosphotransferase (rxn00097_c0), EC 2.7.4.3
   ATP + AMP + H+ ⇌ 2 ADP  (cytosol_0)
   Genes: fig|632245.3.peg.1459

3. 2'-Deoxyguanosine 5'-monophosphate phosphohydrolase (rxn01445_c0), EC 3.1.3.5
   H2O + dGMP → Phosphate + Deoxyguanosine  (cytosol_0)
   Genes: fig|632245.3.peg.3835

4. Deoxyguanosine:orthophosphate ribosyltransferase (rxn01446_c0), EC 2.4.2.1, 2.4.2.4
   Phosphate + Deoxyguanosine ⇌ Guanine + deoxyribose-1-phosphate  (cytosol_0)
   Genes: fig|632245.3.peg.1580 or fig|632245.3.peg.1679 or fig|632245.3.peg.1671

5. guanosine phosphate alpha D ribosyltransferase (rxn01548_c0), EC 2.4.2.1, 2.4.2.15
   Phosphate + Guanosine ⇌ Guanine + Ribose 1-phosphate  (cytosol_0)
   Genes: fig|632245.3.peg.1580 or fig|632245.3.peg.1679 or fig|632245.3.peg.1671

6. GMP diphosphate 5 phospho alpha D ribosyltransferase (rxn00915_c0), EC 2.4.2.22, 2.4.2.7, 2.4.2.8
   PRPP + Guanine → PPi + H+ + GMP  (cytosol_0)
   Genes: fig|632245.3.peg.3553 or fig|632245.3.peg.4084

7. Guanosine 5'-monophosphate phosphohydrolase (rxn00913_c0), EC 3.1.3.5
   H2O + GMP → Phosphate + Guanosine  (cytosol_0)
   Genes: fig|632245.3.peg.3835

8. ATP GMP phosphotransferase (rxn00239_c0), EC 2.7.4.8
   ATP + H+ + GMP ⇌ ADP + GDP  (cytosol_0)
   Genes: fig|632245.3.peg.3125 or fig|632245.3.peg.3125

9. Guanine aminohydrolase (rxn01225_c0), EC 3.5.4.3
   H2O + H+ + Guanine → NH3 + XAN  (cytosol_0)
   Genes: fig|632245.3.peg.112 or fig|632245.3.peg.599

10. hypoxanthine NAD oxidoreductase (rxn01297_c0), EC 1.17.1.4
   H2O + NAD + HYXN ⇌ NADH + H+ + XAN  (cytosol_0)
   Genes: fig|632245.3.peg.104 or fig|632245.3.peg.102 or fig|632245.3.peg.101

11. xanthine:NAD+ oxidoreductase (rxn01522_c0), EC 1.1.1.204, 1.17.1.4
   H2O + NAD + XAN → NADH + H+ + Urate  (cytosol_0)
   Genes: fig|632245.3.peg.102 and fig|632245.3.peg.104 and fig|632245.3.peg.101

12. urate 3 ribonucleoside phosphate D ribosyltransferase (rxn06205_c0), EC 2.4.2.16
   Phosphate + Urate-3-ribonucleoside ⇌ Urate + Ribose 1-phosphate  (cytosol_0)
   Genes: fig|632245.3.peg.1537

13. inosine phosphate alpha D ribosyltransferase (rxn01358_c0), EC 2.4.2.1, 2.4.2.15
   Phosphate + Inosine ⇌ HYXN + Ribose 1-phosphate  (cytosol_0)
   Genes: fig|632245.3.peg.1580 or fig|632245.3.peg.1679 or fig|632245.3.peg.1671

14. IMP diphosphate phospho D ribosyltransferase (rxn00836_c0), EC 2.4.2.8
   PRPP + HYXN → PPi + H+ + IMP  (cytosol_0)
   Genes: fig|632245.3.peg.3553 or fig|632245.3.peg.4084

15. IMP:L-aspartate ligase (GDP-forming) (rxn00838_c0), EC 6.3.4.4
   GTP + L-Aspartate + IMP → Phosphate + GDP + 2 H+ + Adenylosuccinate  (cytosol_0)
   Genes: fig|632245.3.peg.4136

16. N6 1 2 dicarboxyethylAMP AMP lyase fumarate forming (rxn00800_c0), EC 4.3.2.2
   Adenylosuccinate ⇌ AMP + Fumarate  (cytosol_0)
   Genes: fig|632245.3.peg.3038 or fig|632245.3.peg.3038

17. 1 5 Phosphoribosyl 5 amino 4 N succinocarboxamide imidazole AMP lyase (rxn03136_c0), EC 4.3.2.2
   SAICAR ⇌ H+ + Fumarate + AICAR  (cytosol_0)
   Genes: fig|632245.3.peg.3038 or fig|632245.3.peg.3038

18. 10 Formyltetrahydrofolate 5 phosphoribosyl 5 amino 4 imidazolecarboxamide formyltransferase (rxn03137_c0), EC 2.1.2.3
   10-Formyltetrahydrofolate + AICAR ⇌ Tetrahydrofolate + FAICAR  (cytosol_0)
   Genes: (fig|632245.3.peg.3335 or fig|632245.3.peg.412) and fig|632245.3.peg.3335

19. 10 Formyltetrahydrofolate 5 phosphoribosylglycinamide formyltransferase (rxn03004_c0), EC 2.1.2.2
   10-Formyltetrahydrofolate + GAR ⇌ H+ + Tetrahydrofolate + N-Formyl-GAR  (cytosol_0)
   Genes: fig|632245.3.peg.3336 or fig|632245.3.peg.3336

20. 5 Phosphoribosylformylglycinamide L glutamine amido ligase ADP forming (rxn03084_c0), EC 6.3.5.3
   H2O + ATP + L-Glutamine + N-Formyl-GAR → ADP + Phosphate + L-Glutamate + H+ + 5'-Phosphoribosylformylglycinamidine  (cytosol_0)
   Genes: fig|632245.3.peg.3341 and unknown gene and fig|632245.3.peg.3341

21. 2 Formamido N1 5 phosphoribosylacetamidine cyclo ligase ADP forming (rxn02937_c0), EC 6.3.3.1
   ATP + 5'-Phosphoribosylformylglycinamidine ⇌ ADP + Phosphate + H+ + AIR  (cytosol_0)
   Genes: fig|632245.3.peg.3337 or fig|632245.3.peg.3337

22. IMP 1,2-hydrolase (decyclizing) (rxn00832_c0), EC 2.1.2.3, 3.5.4.10
   H2O + IMP ⇌ FAICAR  (cytosol_0)
   Genes: fig|632245.3.peg.3335 and (fig|632245.3.peg.412 or fig|632245.3.peg.3335)

23. Inosine 5'-monophosphate phosphohydrolase (rxn00831_c0), EC 3.1.3.5, 3.1.3.99
   H2O + IMP → Phosphate + Inosine  (cytosol_0)
   Genes: fig|632245.3.peg.3835

24. IMP:NAD+ oxidoreductase (rxn00834_c0), EC 1.1.1.205
   H2O + NAD + IMP ⇌ NADH + H+ + XMP  (cytosol_0)
   Genes: fig|632245.3.peg.1293

25. Xanthosine 5'-phosphate phosphohydrolase (rxn01961_c0), EC 3.1.3.5
   H2O + XMP → Phosphate + Xanthosine  (cytosol_0)
   Genes: fig|632245.3.peg.3835

26. Xanthosine:orthophosphate ribosyltransferase (rxn01649_c0), EC 2.4.2.-, 2.4.2.1
   Phosphate + Xanthosine ⇌ XAN + Ribose 1-phosphate  (cytosol_0)
   Genes: fig|632245.3.peg.1671 or fig|632245.3.peg.1679 or fig|632245.3.peg.1580

27. XMP:pyrophosphate phosphoribosyltransferase (rxn01544_c0), EC 2.4.2.22, 2.4.2.8
   PRPP + XAN → PPi + H+ + XMP  (cytosol_0)
   Genes: (fig|632245.3.peg.4084 or fig|632245.3.peg.3553) or fig|632245.3.peg.2484

28. Adenosine phosphate alpha D ribosyltransferase (rxn01138_c0), EC 2.4.2.1
   Phosphate + Adenosine ⇌ Adenine + Ribose 1-phosphate  (cytosol_0)
   Genes: fig|632245.3.peg.1679 or fig|632245.3.peg.1580 or fig|632245.3.peg.1671

29. Adenine aminohydrolase (rxn00926_c0), EC 3.5.4.2
   H2O + H+ + Adenine → NH3 + HYXN  (cytosol_0)
   Genes: fig|632245.3.peg.1704

30. Deoxyinosine:orthophosphate ribosyltransferase (rxn01985_c0), EC 2.4.2.1, 2.4.2.4
   Phosphate + Deoxyinosine ⇌ HYXN + deoxyribose-1-phosphate  (cytosol_0)
   Genes: fig|632245.3.peg.1671 or fig|632245.3.peg.1580 or fig|632245.3.peg.1679

31. Deoxyadenosine:orthophosphate ribosyltransferase (rxn01859_c0), EC 2.4.2.1
   Phosphate + Deoxyadenosine ⇌ Adenine + deoxyribose-1-phosphate  (cytosol_0)
   Genes: fig|632245.3.peg.1671 or fig|632245.3.peg.1580 or fig|632245.3.peg.1679

32. AMP diphosphate phospho D ribosyltransferase (rxn00139_c0), EC 2.4.2.7, 2.4.2.8
   PRPP + Adenine → PPi + AMP + H+  (cytosol_0)
   Genes: fig|632245.3.peg.1895

33. 2 Deoxyguanosine 5 triphosphate oxydized thioredoxin 2 oxidoreductase (rxn05234_c0), EC 1.17.4.2
   GTP + trdrd → H2O + dGTP + trdox  (cytosol_0)
   Genes: fig|632245.3.peg.4052 or fig|632245.3.peg.377

34. ATP dGDP phosphotransferase (rxn01353_c0), EC 2.7.4.6
   ATP + dGDP ⇌ ADP + dGTP  (cytosol_0)
   Genes: fig|632245.3.peg.3564

35. 5 phosphoribosylamine diphosphate phospho alpha D ribosyltransferase glutamate amidating (rxn00790_c0), EC 2.4.2.14
   H2O + L-Glutamine + PRPP → PPi + L-Glutamate + H+ + 5-Phosphoribosylamine  (cytosol_0)
   Genes: fig|632245.3.peg.3338 or fig|632245.3.peg.2541

36. 5-Phospho-D-ribosylamine:glycine ligase (ADP-forming) (rxn02895_c0), EC 6.3.4.13
   ATP + Glycine + 5-Phosphoribosylamine → ADP + Phosphate + H+ + GAR  (cytosol_0)
   Genes: fig|632245.3.peg.3334

37. ATP GDP phosphotransferase (rxn00237_c0), EC 2.7.4.6
   ATP + GDP ⇌ ADP + GTP  (cytosol_0)
   Genes: fig|632245.3.peg.3564

38. Adenosine 5'-monophosphate phosphohydrolase (rxn00132_c0), EC 3.1.3.5
   H2O + AMP → Phosphate + Adenosine  (cytosol_0)
   Genes: fig|632245.3.peg.3835

39. ATP:adenosine 5'-phosphotransferase (rxn00134_c0), EC 2.7.1.20, 2.7.1.74
   ATP + Adenosine ⇌ ADP + AMP + H+  (cytosol_0)
   Genes: fig|632245.3.peg.3519

40. Adenosine aminohydrolase (rxn01137_c0), EC 3.5.4.4
   H2O + H+ + Adenosine → NH3 + Inosine  (cytosol_0)
   Genes: fig|632245.3.peg.599

41. ATP:(d)GMP phosphotransferase (rxn01509_c0), EC 2.7.4.12, 2.7.4.8
   ATP + H+ + dGMP ⇌ ADP + dGDP  (cytosol_0)
   Genes: fig|632245.3.peg.3125 or fig|632245.3.peg.3125

42. 1 5 Phosphoribosyl 5 amino 4 carboxyimidazole L aspartate ligase ADP forming (rxn03147_c0), EC 6.3.2.6
   ATP + L-Aspartate + 5'-Phosphoribosyl-4-carboxy-5-aminoimidazole → ADP + Phosphate + H+ + SAICAR  (cytosol_0)
   Genes: fig|632245.3.peg.3339 or fig|632245.3.peg.3337

43. ATP IDP phosphotransferase (rxn00515_c0), EC 2.7.4.6
   ATP + IDP ⇌ ADP + ITP  (cytosol_0)
   Genes: fig|632245.3.peg.3564

44. ADPribose ribophosphohydrolase (rxn00775_c0), EC 3.6.1.-, 3.6.1.13, 3.6.1.21
   H2O + ADPribose → AMP + 2 H+ + ribose-5-phosphate  (cytosol_0)
   Genes: fig|632245.3.peg.2486

45. 2 Deoxyadenosine 5 diphosphate oxidized thioredoxin 2 oxidoreductase (rxn05231_c0), EC 1.17.4.1
   ADP + trdrd → H2O + dADP + trdox  (cytosol_0)
   Genes: fig|632245.3.peg.1434 or fig|632245.3.peg.1435

46. ATP dAMP phosphotransferase (rxn01127_c0), EC 2.7.4.11, 2.7.4.3
   ATP + H+ + dAMP ⇌ ADP + dADP  (cytosol_0)
   Genes: fig|632245.3.peg.1459

47. ATP dADP phosphotransferase (rxn00839_c0), EC 2.7.4.6
   ATP + dADP ⇌ ADP + dATP  (cytosol_0)
   Genes: fig|632245.3.peg.3564

48. ATP:sulfate adenylyltransferase (rxn00379_c0), EC 2.7.7.4
   ATP + Sulfate ⇌ PPi + APS  (cytosol_0)
   Genes: fig|632245.3.peg.2815 or fig|632245.3.peg.2814 or (fig|632245.3.peg.965 or fig|632245.3.peg.958)

49. ATP GTP 3 diphosphotransferase (rxn00303_c0), EC 2.7.6.5
   ATP + GTP ⇌ AMP + 2 H+ + Guanosine 5'-triphosphate,3'-diphosphate  (cytosol_0)
   Genes: fig|632245.3.peg.1896 or (fig|632245.3.peg.3802 or fig|632245.3.peg.1742)

50. ATP diphosphate lyase cyclizing 3 5 cyclic AMP forming (rxn00065_c0), EC 4.6.1.1
   ATP → PPi + H+ + cAMP  (cytosol_0)
   Genes: fig|632245.3.peg.3895 or fig|632245.3.peg.3895

51. Urea amidohydrolase (rxn00101_c0), EC 3.5.1.5
   H2O + 2 H+ + Urea → CO2 + 2 NH3  (cytosol_0)
   Genes: fig|632245.3.peg.3006

52. 2'-Deoxyadenosine 5'-monophosphate phosphohydrolase (rxn01507_c0), EC 3.1.3.5
   H2O + dAMP → Phosphate + Deoxyadenosine  (cytosol_0)
   Genes: fig|632245.3.peg.3835

53. Deoxyadenosine aminohydrolase (rxn01858_c0), EC 3.5.4.4
   H2O + H+ + Deoxyadenosine → NH3 + Deoxyinosine  (cytosol_0)
   Genes: fig|632245.3.peg.599

54. 2 Deoxyguanosine 5 diphosphate oxidized thioredoxin 2 oxidoreductase (rxn05233_c0), EC 1.17.4.1
   GDP + trdrd → H2O + dGDP + trdox  (cytosol_0)
   Genes: fig|632245.3.peg.1434 or fig|632245.3.peg.1435

55. 5-Hydroxyisourate amidohydrolase (rxn04453_c0), EC 3.5.2.17
   H2O + 5-Hydroxyisourate → H+ + 5-Hydroxy-2-oxo-4-ureido-2,5-dihydro-1H-imidazole-5-carboxylate  (cytosol_0)
   Genes: fig|632245.3.peg.3399

56. rxn04457 (rxn04457_c0)
   5-Hydroxy-2-oxo-4-ureido-2,5-dihydro-1H-imidazole-5-carboxylate → CO2 + (R)-Allantoin  (cytosol_0)
   Genes: unknown gene

57. 2 Deoxyadenosine 5 triphosphate oxydized thioredoxin 2 oxidoreductase (rxn05232_c0), EC 1.17.4.2
   ATP + trdrd → H2O + dATP + trdox  (cytosol_0)
   Genes: fig|632245.3.peg.4052 or fig|632245.3.peg.377

Genes: fig|632245.3.peg.3553, fig|632245.3.peg.4084, fig|632245.3.peg.1580, fig|632245.3.peg.1679, fig|632245.3.peg.1671, fig|632245.3.peg.3038, fig|632245.3.peg.104, fig|632245.3.peg.102, fig|632245.3.peg.101, fig|632245.3.peg.1896, fig|632245.3.peg.1459, fig|632245.3.peg.1704, fig|632245.3.peg.3835, fig|632245.3.peg.4052, fig|632245.3.peg.377, fig|632245.3.peg.1895, fig|632245.3.peg.3338, fig|632245.3.peg.2541, fig|632245.3.peg.3564, fig|632245.3.peg.4136, fig|632245.3.peg.3125, fig|632245.3.peg.3339, fig|632245.3.peg.3337, fig|632245.3.peg.2484, fig|632245.3.peg.3335, fig|632245.3.peg.412, fig|632245.3.peg.2486, fig|632245.3.peg.3334, fig|632245.3.peg.1537, fig|632245.3.peg.1434, fig|632245.3.peg.1435, fig|632245.3.peg.2815, fig|632245.3.peg.2814, fig|632245.3.peg.965, fig|632245.3.peg.958, fig|632245.3.peg.3802, fig|632245.3.peg.1742, fig|632245.3.peg.3895, fig|632245.3.peg.3006, fig|632245.3.peg.1293, fig|632245.3.peg.3341, fig|632245.3.peg.3519, fig|632245.3.peg.3399, fig|632245.3.peg.112, fig|632245.3.peg.599, fig|632245.3.peg.3336